One subsystem of Path2Models BMID000000142559, a genome-scale metabolic model of Clostridium acidurici (strain ATCC 7906 / DSM 604 / KCTC 5404 / 9a): 12 reactions and 14 genes.
The model assigns no subsystems; reactions are grouped by the KEGG pathway of their KEGG reaction, so a group may be only a fragment of its pathway. Arrows are two-way because the pipeline did not curate directions.

- H(+) + L-glutamine zwitterion + ADP + phosphate <-> NH4(+) + ATP + L-glutamate in the intracellular. L-Glutamate:ammonia ligase (ADP-forming) (EC 6.3.1.2), encoded by Curi_c20860.
- H(+) + 2-oxoglutarate + L-glutamine zwitterion + NADPH <-> NADP(+) + 2 L-glutamate in the intracellular. L-Glutamate:NADP+ oxidoreductase (transaminating) (EC 1.4.1.13), encoded by Curi_c11830 or Curi_c02830 or Curi_c15360 or Curi_c23220.
- H(+) + NADH(2-) + 2-oxoglutarate + L-glutamine zwitterion <-> NAD(+) + 2 L-glutamate in the intracellular. L-glutamate:NAD+ oxidoreductase (transaminating) (EC 1.4.1.14), encoded by Curi_c11830 or Curi_c02830 or Curi_c15360 or Curi_c23220.
- H2O + NADP(+) + L-glutamate <-> H(+) + NH4(+) + 2-oxoglutarate + NADPH in the intracellular. L-Glutamate:NADP+ oxidoreductase (deaminating) (EC 1.4.1.13, 1.4.1.2, 1.4.1.3, 1.4.1.4), encoded by Curi_c02830 or Curi_c11830 or Curi_c15360 or Curi_c23220.
- H2O + NAD(+) + L-glutamate <-> H(+) + NADH(2-) + NH4(+) + 2-oxoglutarate in the intracellular. L-glutamate:NAD+ oxidoreductase (deaminating) (EC 1.4.1.2, 1.4.1.3, 1.4.1.4), encoded by Curi_c02830 or Curi_c11830 or Curi_c15360 or Curi_c23220.
- 5 H(+) + 3 NADH(2-) + nitrite <-> NH4(+) + 2 H2O + 3 NAD(+) in the intracellular. NIRBD-RXN.c (EC 1.6.6.-, 1.7.1.4), encoded by Curi_c17840.
- 5 H(+) + nitrite + 3 NADPH <-> NH4(+) + 2 H2O + 3 NADP(+) in the intracellular. Nitrite reductase (NAD(P)H) (EC 1.7.1.4), encoded by Curi_c17840.
- 8 H(+) + 8 reduced ferredoxin + 16 H2O + 16 ATP + dinitrogen <-> 2 NH4(+) + 8 oxidized ferredoxin + 16 ADP + 16 phosphate + H2 in the intracellular. reduced ferredoxin:dinitrogen oxidoreductase (ATP-hydrolysing) (EC 1.18.6.1), encoded by Curi_c03680 or Curi_c21590 or Curi_c21600 or Curi_c21610 or Curi_c21640 or Curi_c21650.
- 7 H(+) + nitrite + 6 reduced ferredoxin <-> NH4(+) + 6 oxidized ferredoxin + 2 H2O in the intracellular. Ammonia:ferredoxin oxidoreductase (EC 1.7.7.1), encoded by Curi_c17840.
- H2O + ATP + 6 a reduced flavodoxin + dinitrogen <-> 2 NH4(+) + 6 an oxidized flavodoxin + ADP + phosphate in the intracellular. Reduced flavodoxin:dinitrogen oxidoreductase (ATP-hydrolysing) (EC 1.19.6.1), encoded by Curi_c03680 or Curi_c21590 or Curi_c21600 or Curi_c21610 or Curi_c21640 or Curi_c21650.
- 6 H(+) + nitrite + 6 ferrocytochrome c <-> NH4(+) + 2 H2O + 6 ferricytochrome c in the intracellular. ammonia:ferricytochrome-c oxidoreductase (EC 1.7.2.2), encoded by Curi_c17840.
- H(+) + bicarbonate <-> CO(2) + H2O in the intracellular. carbonate hydro-lyase (carbon-dioxide-forming) (EC 1.6.5.4, 4.2.1.1), encoded by Curi_c18820 or Curi_c24320.

Subsystem: Nitrogen metabolism